Cardiolipin Biosynthesis CL(18:0/22:6(4Z,7Z,10Z,13Z,16Z,19Z)/20:3(11Z,14Z,17Z)/22:6(4Z,7Z,10Z,13Z,16Z,19Z)) (SMP0213739)

Organism: Homo sapiens
Category: Metabolite Pathway / Metabolic

Summary
Cardiolipin (CL) is an important component of the inner mitochondrial membrane where it constitutes about 20% of the total lipid composition. It is essential for the optimal function of numerous enzymes that are involved in mitochondrial energy metabolism (Wikipedia). Cardiolipin biosynthesis occurs mainly in the mitochondria, but there also exists an alternative synthesis route for CDP-diacylglycerol that takes place in the endoplasmic reticulum. This second route may supplement this pathway. All membrane-localized enzymes are coloured dark green in the image. First, dihydroxyacetone phosphate (or glycerone phosphate) from glycolysis is used by the cytosolic enzyme glycerol-3-phosphate dehydrogenase [NAD(+)] to synthesize sn-glycerol 3-phosphate. Second, the mitochondrial outer membrane enzyme glycerol-3-phosphate acyltransferase esterifies an acyl-group to the sn-1 position of sn-glycerol 3-phosphate to form 1-acyl-sn-glycerol 3-phosphate (lysophosphatidic acid or LPA). Third, the enzyme 1-acyl-sn-glycerol-3-phosphate acyltransferase converts LPA into phosphatidic acid (PA or 1,2-diacyl-sn-glycerol 3-phosphate) by esterifying an acyl-group to the sn-2 position of the glycerol backbone. PA is then transferred to the inner mitochondrial membrane to continue cardiolipin synthesis. Fourth, magnesium-dependent phosphatidate cytidylyltransferase catalyzes the conversion of PA into CDP-diacylglycerol. Fifth, CDP-diacylglycerol--glycerol-3-phosphate 3-phosphatidyltransferase synthesizes phosphatidylglycerophosphate (PGP). Sixth, phosphatidylglycerophosphatase and protein-tyrosine phosphatase dephosphorylates PGP to form phosphatidylglycerol (PG). Last, cardiolipin synthase catalyzes the synthesis of cardiolipin by transferring a phosphatidyl group from a second CDP-diacylglycerol to PG. It requires a divalent metal cation cofactor.

Proteins
Glycerol-3-phosphate dehydrogenase [NAD(+)], cytoplasmic (GPD1, P21695); 1-Acyl-sn-glycerol-3-phosphate acyltransferase epsilon (AGPAT5, Q9NUQ2); Phosphatidate cytidylyltransferase 2 (CDS2, O95674); CDP-diacylglycerol--glycerol-3-phosphate 3-phosphatidyltransferase, mitochondrial (PGS1, Q32NB8); Phosphatidylglycerophosphatase and protein-tyrosine phosphatase 1 (PTPMT1, Q8WUK0); Cardiolipin synthase (CRLS1, Q9UJA2); Glycerol-3-phosphate acyltransferase

Genes in the diagram
GPAM

Metabolites
CDP-DG(18:0/22:6(4Z,7Z,10Z,13Z,16Z,19Z)); Coenzyme A; Cytidine monophosphate; Cytidine triphosphate; Dihydroxyacetone phosphate; Docosahexaenoyl-CoA; Glycerol 3-phosphate; Heptadecanoyl-CoA; Hydrogen Ion; LysoPA(18:0/0:0); NAD; NADH; PA(18:0/22:6(4Z,7Z,10Z,13Z,16Z,19Z)); PG(16:0/16:0); PGP(18:0/22:6(4Z,7Z,10Z,13Z,16Z,19Z)); Phosphate; Pyrophosphate; Water

Reactions among these elements
1. Dihydroxyacetone phosphate + NADH => Glycerol 3-phosphate + NAD; catalysed by Glycerol-3-phosphate dehydrogenase [NAD(+)], cytoplasmic (GPD1)
2. LysoPA(18:0/0:0) + Docosahexaenoyl-CoA => PA(18:0/22:6(4Z,7Z,10Z,13Z,16Z,19Z)) + Coenzyme A; catalysed by 1-Acyl-sn-glycerol-3-phosphate acyltransferase epsilon (AGPAT5)
3. Cytidine triphosphate + PA(18:0/22:6(4Z,7Z,10Z,13Z,16Z,19Z)) => Pyrophosphate + CDP-DG(18:0/22:6(4Z,7Z,10Z,13Z,16Z,19Z)); catalysed by Phosphatidate cytidylyltransferase 2 (CDS2)
4. CDP-DG(18:0/22:6(4Z,7Z,10Z,13Z,16Z,19Z)) + Glycerol 3-phosphate => PGP(18:0/22:6(4Z,7Z,10Z,13Z,16Z,19Z)) + Cytidine monophosphate; catalysed by CDP-diacylglycerol--glycerol-3-phosphate 3-phosphatidyltransferase, mitochondrial (PGS1)

References
PMID 16678169, PMID 21173190, PMID 22409430, PMID 18238778, PMID 16460752, PMID 24549054, PMID 7772607, PMID 14702039, PMID 17974005